Purine metabolism (De novo) in Acinetobacter baumannii strain 470.2674
Subsystem of iCN718 strain model 470.2674, a genome-scale metabolic model of Acinetobacter baumannii strain 470.2674. It holds 14 reactions and 15 genes.

1. Glutamine phosphoribosyldiphosphate amidotransferase (GLUPRT), EC 2.4.2.14
   L-Glutamine + H2O + 5-Phospho-alpha-D-ribose 1-diphosphate → L-Glutamate + Diphosphate + 5-Phospho-beta-D-ribosylamine  (cytosol)
   Genes: ABAYE1280

2. Phosphoribosylamine---glycine ligase (PPRGL), EC 6.3.4.13
   ATP C10H12N5O13P3 + Glycine + 5-Phospho-beta-D-ribosylamine ⇌ ADP C10H12N5O10P2 + N1-(5-Phospho-D-ribosyl)glycinamide + 2 H+ + Phosphate  (cytosol)
   Genes: ABAYE1366

3. Phosphoribosylglycinamide formyltransferase (GARFT), EC 2.1.2.2
   10-Formyltetrahydrofolate + N1-(5-Phospho-D-ribosyl)glycinamide → N2-Formyl-N1-(5-phospho-D-ribosyl)glycinamide + H+ + 5,6,7,8-Tetrahydrofolate  (cytosol)
   Genes: ABAYE0888 or ABAYE2179

4. Phosphoribosylformylglycinamidine synthase (PRFGS), EC 6.3.5.3
   ATP C10H12N5O13P3 + N2-Formyl-N1-(5-phospho-D-ribosyl)glycinamide + L-Glutamine + H2O → ADP C10H12N5O10P2 + 2-(Formamido)-N1-(5-phospho-D-ribosyl)acetamidine + L-Glutamate + H+ + Phosphate  (cytosol)
   Genes: ABAYE0912

5. Phosphoribosylformylglycinamidine cyclo-ligase (PRFGCL), EC 6.3.3.1
   ATP C10H12N5O13P3 + 2-(Formamido)-N1-(5-phospho-D-ribosyl)acetamidine → ADP C10H12N5O10P2 + 5-amino-1-(5-phospho-D-ribosyl)imidazole + Phosphate  (cytosol)
   Genes: ABAYE0889

6. Phosphoribosylaminoimidazole carboxylase  ATP dependent (AIRC1)
   5-amino-1-(5-phospho-D-ribosyl)imidazole + ATP C10H12N5O13P3 + CO2 + H2O → 5-amino-1-(5-phospho-D-ribosyl)imidazole-4-carboxylate + ADP C10H12N5O10P2 + 2 H+ + Phosphate  (cytosol)
   Genes: ABAYE3871 and ABAYE3872

7. Phosphoribosylaminoimidazolesuccinocarboxamide synthase (PRASCSi), EC 6.3.2.6
   5-amino-1-(5-phospho-D-ribosyl)imidazole-4-carboxylate + L-Aspartate + ATP C10H12N5O13P3 ⇌ (S)-2-[5-Amino-1-(5-phospho-D-ribosyl)imidazole-4-carboxamido]succinate + ADP C10H12N5O10P2 + H+ + Phosphate  (cytosol)
   Genes: ABAYE0056

8. Adenylosuccinate lyase (ADSL2r), EC 4.3.2.2
   (S)-2-[5-Amino-1-(5-phospho-D-ribosyl)imidazole-4-carboxamido]succinate ⇌ 5-Amino-1-(5-Phospho-D-ribosyl)imidazole-4-carboxamide + Fumarate  (cytosol)
   Genes: ABAYE1039

9. Phosphoribosylaminoimidazolecarboxamide formyltransferase (AICART), EC 2.1.2.3
   10-Formyltetrahydrofolate + 5-Amino-1-(5-Phospho-D-ribosyl)imidazole-4-carboxamide ⇌ 5-Formamido-1-(5-phospho-D-ribosyl)imidazole-4-carboxamide + 5,6,7,8-Tetrahydrofolate  (cytosol)
   Genes: ABAYE1367

10. IMP cyclohydrolase (IMPC), EC 2.1.2.3, 3.5.4.10
   H2O + IMP ⇌ 5-Formamido-1-(5-phospho-D-ribosyl)imidazole-4-carboxamide  (cytosol)
   Genes: ABAYE1367

11. Adenylsuccinate lyase (ADSL1r), EC 4.3.2.2
   N6-(1,2-Dicarboxyethyl)-AMP ⇌ AMP C10H12N5O7P + Fumarate  (cytosol)
   Genes: ABAYE1039

12. Adenylosuccinate synthase (ADSS), EC 6.3.4.4
   L-Aspartate + GTP C10H12N5O14P3 + IMP → N6-(1,2-Dicarboxyethyl)-AMP + GDP C10H12N5O11P2 + 2 H+ + Phosphate  (cytosol)
   Genes: ABAYE2592

13. IMP dehydrogenase (IMPD), EC 1.1.1.205
   H2O + IMP + Nicotinamide adenine dinucleotide → H+ + Nicotinamide adenine dinucleotide - reduced + Xanthosine 5'-phosphate  (cytosol)
   Genes: ABAYE0166

14. GMP synthase (GMPS2), EC 6.3.5.2
   ATP C10H12N5O13P3 + L-Glutamine + H2O + Xanthosine 5'-phosphate → AMP C10H12N5O7P + L-Glutamate + GMP C10H12N5O8P + 2 H+ + Diphosphate  (cytosol)
   Genes: ABAYE1456 or ABAYE3740